iECW_1372 (pascalaldo/bigg_models_data): Transport, Outer Membrane Porin (part 1 of 2)
Organism: an organism or community that the file does not name
271 reactions and 10 genes.

reaction | equation | compartment | EC | gene rule | PMID
(R)-Propane-1,2-diol transport via diffusion (extracellular to periplasm) | (R)-Propane-1,2-diol [extracellular space] <-> (R)-Propane-1,2-diol [periplasm] | several | - | ECW_m0355 or ECW_m1039 or ECW_m1509 or ECW_m2416 | -
(S)-Propane-1,2-diol transport via diffusion (extracellular to periplasm) | (S)-Propane-1,2-diol [extracellular space] <-> (S)-Propane-1,2-diol [periplasm] | several | - | ECW_m0355 or ECW_m1039 or ECW_m1509 or ECW_m2416 | -
23cAMP transport via diffusion (extracellular to periplasm) | 2',3'-Cyclic AMP [extracellular space] <-> 2',3'-Cyclic AMP [periplasm] | several | - | ECW_m0355 or ECW_m1039 or ECW_m1509 or ECW_m2416 | -
23cCMP transport via diffusion (extracellular to periplasm) | 2',3'-Cyclic CMP [extracellular space] <-> 2',3'-Cyclic CMP [periplasm] | several | - | ECW_m0355 or ECW_m1039 or ECW_m1509 or ECW_m2416 | -
23cGMP transport via diffusion (extracellular to periplasm) | 2',3'-Cyclic GMP [extracellular space] <-> 2',3'-Cyclic GMP [periplasm] | several | - | ECW_m0355 or ECW_m1039 or ECW_m1509 or ECW_m2416 | -
23cUMP transport via diffusion (extracellular to periplasm) | 2',3'-Cyclic UMP [extracellular space] <-> 2',3'-Cyclic UMP [periplasm] | several | - | ECW_m0355 or ECW_m1039 or ECW_m1509 or ECW_m2416 | -
2,3-diaminopropionate transport via diffusion | 2,3-diaminopropionate [extracellular space] <-> 2,3-diaminopropionate [periplasm] | several | - | ECW_m0355 or ECW_m1039 or ECW_m1509 or ECW_m2416 | -
meso-2,6-Diaminoheptanedioate transport via diffusion (extracellular to periplasm) | meso-2,6-Diaminoheptanedioate [extracellular space] <-> meso-2,6-Diaminoheptanedioate [periplasm] | several | - | ECW_m0355 or ECW_m1039 or ECW_m1509 or ECW_m2416 | -
dihydroxyphenylacetaldehyde transport via diffusion (extracellular to periplasm) | 3,4-Dihydroxyphenylacetaldehyde [extracellular space] <-> 3,4-Dihydroxyphenylacetaldehyde [periplasm] | several | - | ECW_m0355 or ECW_m1039 or ECW_m1509 or ECW_m2416 | -
3AMP transport via diffusion (extracellular to periplasm) | 3'-AMP [extracellular space] <-> 3'-AMP [periplasm] | several | - | ECW_m0355 or ECW_m1039 or ECW_m1509 or ECW_m2416 | -
3CMP transport via diffusion (extracellular to periplasm) | 3'-cmp [extracellular space] <-> 3'-cmp [periplasm] | several | - | ECW_m0355 or ECW_m1039 or ECW_m1509 or ECW_m2416 | -
3GMP transport via diffusion (extracellular to periplasm) | 3'-GMP [extracellular space] <-> 3'-GMP [periplasm] | several | - | ECW_m1039 or ECW_m1509 or ECW_m2416 or ECW_m0355 | -
3-hydroxypropionate transport via diffusion (extracellular to periplasm) | 3-Hydroxypropanoate [extracellular space] <-> 3-Hydroxypropanoate [periplasm] | several | - | ECW_m1509 or ECW_m1039 or ECW_m2416 or ECW_m0355 | -
LalaDgluMdap (tripeptide) transport via diffusion (extracellular to periplasm) | L-alanine-D-glutamate-meso-2,6-diaminoheptanedioate [extracellular space] <-> L-alanine-D-glutamate-meso-2,6-diaminoheptanedioate [periplasm] | several | - | ECW_m0355 or ECW_m1039 or ECW_m1509 or ECW_m2416 | -
3UMP transport via diffusion (extracellular to periplasm) | 3'-UMP [extracellular space] <-> 3'-UMP [periplasm] | several | - | ECW_m0355 or ECW_m1039 or ECW_m1509 or ECW_m2416 | -
4-hydroxyphenylacetaldehyde transport via diffusion (extracellular to periplasm) | 4-Hydroxyphenylacetaldehyde [extracellular space] <-> 4-Hydroxyphenylacetaldehyde [periplasm] | several | - | ECW_m0355 or ECW_m1039 or ECW_m1509 or ECW_m2416 | -
LalaDgluMdapDala (pentapeptide) transport via diffusion (extracellular to periplasm) | L-alanine-D-glutamate-meso-2,6-diaminoheptanedioate-D-alanine [extracellular space] <-> L-alanine-D-glutamate-meso-2,6-diaminoheptanedioate-D-alanine [periplasm] | several | - | ECW_m0355 or ECW_m1039 or ECW_m1509 or ECW_m2416 | -
5-Dehydro-D-gluconate transport via diffusion (extracellular to periplasm) | 5-Dehydro-D-gluconate [extracellular space] <-> 5-Dehydro-D-gluconate [periplasm] | several | - | ECW_m0355 or ECW_m1039 or ECW_m2416 or ECW_m1509 | -
5-Methylthio-D-ribose transport via proton diffusion (extracellular to periplasm) | 5-Methylthio-D-ribose [extracellular space] <-> 5-Methylthio-D-ribose [periplasm] | several | - | ECW_m1509 or ECW_m1039 or ECW_m2416 or ECW_m0355 | -
4-aminobutyrate transport via diffusion (extracellular to periplasm) | 4-Aminobutanoate [extracellular space] <-> 4-Aminobutanoate [periplasm] | several | - | ECW_m0355 or ECW_m1039 or ECW_m1509 or ECW_m2416 | -
acetoacetate transport via diffusion (extracellular to periplasm) | Acetoacetate [extracellular space] <-> Acetoacetate [periplasm] | several | - | ECW_m0355 or ECW_m1039 or ECW_m1509 or ECW_m2416 | -
acetaldehyde transport via diffusion (extracellular to periplasm) | Acetaldehyde [extracellular space] <-> Acetaldehyde [periplasm] | several | - | ECW_m0355 or ECW_m1039 or ECW_m1509 or ECW_m2416 | -
N-acetyl-D-galactosamine 1-phosphate transport via diffusion (extracellular to periplasm) | N-Acetyl-D-galactosamine 1-phosphate [extracellular space] <-> N-Acetyl-D-galactosamine 1-phosphate [periplasm] | several | - | ECW_m0355 or ECW_m1039 or ECW_m1509 or ECW_m2416 | -
N-acetyl-D-galactosamine transport via diffusion (extracellular to periplasm) | N-Acetyl-D-galactosamine [extracellular space] <-> N-Acetyl-D-galactosamine [periplasm] | several | - | ECW_m0355 or ECW_m1039 or ECW_m1509 or ECW_m2416 | -
N-acetyl-D-glucosamine 1-phosphate transport via diffusion (extracellular to periplasm) | N-Acetyl-D-glucosamine 1-phosphate [extracellular space] <-> N-Acetyl-D-glucosamine 1-phosphate [periplasm] | several | - | ECW_m0355 or ECW_m1039 or ECW_m1509 or ECW_m2416 | -
N-Acetyl-D-glucosamine transport via diffusion (extracellular to periplasm) | N-Acetyl-D-glucosamine [extracellular space] <-> N-Acetyl-D-glucosamine [periplasm] | several | - | ECW_m0355 or ECW_m1039 or ECW_m1509 or ECW_m2416 | -
N-acetyl-D-mannosamine transport via diffusion (extracellular to periplasm) | N-Acetyl-D-mannosamine [extracellular space] <-> N-Acetyl-D-mannosamine [periplasm] | several | - | ECW_m0355 or ECW_m1039 or ECW_m1509 or ECW_m2416 | -
N-acetylmuramate transport via diffusion (extracellular to periplasm) | N-Acetylmuramate [extracellular space] -> N-Acetylmuramate [periplasm] | several | - | ECW_m0355 or ECW_m1039 or ECW_m1509 or ECW_m2416 | -
O-Acetyl-L-serine transport via diffusion (extracellular to periplasm) | O-Acetyl-L-serine [extracellular space] <-> O-Acetyl-L-serine [periplasm] | several | - | ECW_m1509 or ECW_m2416 or ECW_m0355 or ECW_m1039 | -
Acetate transport via diffusion (extracellular to periplasm) | Acetate [extracellular space] <-> Acetate [periplasm] | several | - | ECW_m0355 or ECW_m1039 or ECW_m1509 or ECW_m2416 | -
adenine transport via diffusion (extracellular to periplasm) | Adenine [extracellular space] <-> Adenine [periplasm] | several | - | ECW_m0355 or ECW_m1039 or ECW_m1509 or ECW_m2416 | -
agmatine transport via diffusion (extracellular to periplasm) | Agmatine [extracellular space] <-> Agmatine [periplasm] | several | - | ECW_m0355 or ECW_m1039 or ECW_m1509 or ECW_m2416 | -
alpha-ketoglutarate transport via diffusion (extracellular to periplasm) | 2-Oxoglutarate [extracellular space] <-> 2-Oxoglutarate [periplasm] | several | - | ECW_m0355 or ECW_m1039 or ECW_m1509 or ECW_m2416 | -
D-alanyl-D-alanine (DalaDala) transport via diffusion (extracellular to periplasm) | D-Alanyl-D-alanine [extracellular space] <-> D-Alanyl-D-alanine [periplasm] | several | - | ECW_m0355 or ECW_m1039 or ECW_m1509 or ECW_m2416 | -
L-alanine transport via diffusion (extracellular to periplasm) | L-Alanine [extracellular space] <-> L-Alanine [periplasm] | several | - | ECW_m0355 or ECW_m1039 or ECW_m1509 or ECW_m2416 | -
allantoin transport via diffusion (extracellular to periplasm) | Allantoin [extracellular space] <-> Allantoin [periplasm] | several | - | ECW_m0355 or ECW_m1039 or ECW_m1509 or ECW_m2416 | -
Allose transport via diffusion (extracellular to periplasm) | D-Allose [extracellular space] <-> D-Allose [periplasm] | several | - | ECW_m0355 or ECW_m1039 or ECW_m1509 or ECW_m2416 | -
AMP transport via diffusion (extracellular to periplasm) | AMP [extracellular space] <-> AMP [periplasm] | several | - | ECW_m2416 or ECW_m1039 or ECW_m1509 or ECW_m0355 | -
GlcNAc-anhMurNAc transport via diffusion (extracellular to periplasm) | N-Acetyl-D-glucosamine(anhydrous)N-Acetylmuramic acid [extracellular space] <-> N-Acetyl-D-glucosamine(anhydrous)N-Acetylmuramic acid [periplasm] | several | - | ECW_m0355 or ECW_m1039 or ECW_m1509 or ECW_m2416 | -
arbutin transport via diffusion (extracellular to periplasm) | Arbutin [extracellular space] -> Arbutin [periplasm] | several | - | ECW_m2416 or ECW_m1509 or ECW_m0355 or ECW_m1039 | -
L-arabinose transport via diffusion (extracellular to periplasm) | L-Arabinose [extracellular space] <-> L-Arabinose [periplasm] | several | - | ECW_m0355 or ECW_m1039 or ECW_m1509 or ECW_m2416 | -
L-arginine transport via diffusion (extracellular to periplasm) | L-Arginine [extracellular space] <-> L-Arginine [periplasm] | several | - | ECW_m0355 or ECW_m1039 or ECW_m1509 or ECW_m2416 | -
L-ascorbate transport via diffusion (extracellular to periplasm) | L-Ascorbate [extracellular space] <-> L-Ascorbate [periplasm] | several | - | ECW_m0355 or ECW_m1039 or ECW_m1509 or ECW_m2416 | -
L-asparagine transport via diffusion (extracellular to periplasm) | L-Asparagine [extracellular space] <-> L-Asparagine [periplasm] | several | - | ECW_m0355 or ECW_m1039 or ECW_m1509 or ECW_m2416 | -
arsenite transport via diffusion (extracellular to periplasm) | arsenite [extracellular space] <-> arsenite [periplasm] | several | - | ECW_m0355 or ECW_m1039 or ECW_m1509 or ECW_m2416 | -
L-aspartate transport via diffusion (extracellular to periplasm) | L-Aspartate [extracellular space] <-> L-Aspartate [periplasm] | several | - | ECW_m0355 or ECW_m1039 or ECW_m1509 or ECW_m2416 | -
beta-alanine transport via diffusion (extracellular to periplasm) | beta-Alanine [extracellular space] <-> beta-Alanine [periplasm] | several | - | ECW_m0355 or ECW_m1039 or ECW_m1509 or ECW_m2416 | -
Biotin transport via diffusion (extracellular to periplasm) | Biotin [extracellular space] <-> Biotin [periplasm] | several | - | ECW_m2416 or ECW_m1509 or ECW_m0355 or ECW_m1039 | -
butanesulfonate transport via diffusion (extracellular to periplasm) | butanesulfonate [extracellular space] <-> butanesulfonate [periplasm] | several | - | ECW_m0355 or ECW_m1039 or ECW_m1509 or ECW_m2416 | -
Butyrate transport via diffusion (extracellular to periplasm) | Butyrate (n-C4:0) [extracellular space] <-> Butyrate (n-C4:0) [periplasm] | several | - | ECW_m0355 or ECW_m1039 or ECW_m1509 or ECW_m2416 | -
calcium (Ca+2) transport via diffusion (extracellular to periplasm) | Calcium [extracellular space] <-> Calcium [periplasm] | several | 3.6.3.8 | ECW_m0355 or ECW_m1039 or ECW_m1509 or ECW_m2416 | -
cadmium (Cd+2) transport via diffusion (extracellular to periplasm) | Cadmium [extracellular space] <-> Cadmium [periplasm] | several | - | ECW_m0355 or ECW_m1039 or ECW_m1509 or ECW_m2416 | -
L-Cysteinylglycine transport via diffusion (extracellular to periplasm) | Cys-Gly [extracellular space] <-> Cys-Gly [periplasm] | several | - | ECW_m0355 or ECW_m1039 or ECW_m1509 or ECW_m2416 | -
choline transport via diffusion (extracellular to periplasm) | Choline [extracellular space] <-> Choline [periplasm] | several | - | ECW_m0355 or ECW_m1039 or ECW_m1509 or ECW_m2416 | -
chitobiose transport via diffusion (extracellular to periplasm) | N,N'-diacetylchitobiose [extracellular space] <-> N,N'-diacetylchitobiose [periplasm] | several | - | ECW_m2416 or ECW_m1039 or ECW_m1509 or ECW_m0355 | -
citrate transport via diffusion (extracellular to periplasm) | Citrate [extracellular space] <-> Citrate [periplasm] | several | - | ECW_m0355 or ECW_m1039 or ECW_m1509 or ECW_m2416 | -
chloride (Cl-1) transport via diffusion (extracellular to periplasm) | Chloride [extracellular space] <-> Chloride [periplasm] | several | - | ECW_m0355 or ECW_m1039 or ECW_m1509 or ECW_m2416 | -
CMP transport via diffusion (extracellular to periplasm) | CMP [extracellular space] <-> CMP [periplasm] | several | - | ECW_m0355 or ECW_m1039 or ECW_m1509 or ECW_m2416 | -
Chloramphenicol transport via diffusion (extracellular to periplasm) | Chloramphenicol [extracellular space] <-> Chloramphenicol [periplasm] | several | - | ECW_m1509 or ECW_m2416 or ECW_m1039 or ECW_m0355 | -
CO2 transport via diffusion (extracellular to periplasm) | CO2 [extracellular space] <-> CO2 [periplasm] | several | - | ECW_m0355 or ECW_m1039 or ECW_m1509 or ECW_m2416 | -
cobalt (Co+2) transport via diffusion (extracellular to periplasm) | Co2+ [extracellular space] <-> Co2+ [periplasm] | several | - | ECW_m0355 or ECW_m1039 or ECW_m1509 or ECW_m2416 | -
D-carnitine transport via diffusion (extracellular to periplasm) | D-Carnitine [extracellular space] <-> D-Carnitine [periplasm] | several | - | ECW_m1509 or ECW_m2416 or ECW_m1039 or ECW_m0355 | -
L-carnitine transport via diffusion (extracellular to periplasm) | L-Carnitine [extracellular space] <-> L-Carnitine [periplasm] | several | - | ECW_m0355 or ECW_m1039 or ECW_m1509 or ECW_m2416 | -
cytosine transport via diffusion (extracellular to periplasm) | Cytosine [extracellular space] <-> Cytosine [periplasm] | several | - | ECW_m0355 or ECW_m1039 or ECW_m1509 or ECW_m2416 | -
copper (Cu+2) transport via diffusion (extracellular to periplasm) | Cu2+ [extracellular space] <-> Cu2+ [periplasm] | several | - | ECW_m2416 or ECW_m0355 or ECW_m1039 or ECW_m1509 | -
copper (Cu+1) transport via diffusion (extracellular to periplasm) | Cu+ [extracellular space] <-> Cu+ [periplasm] | several | - | ECW_m0355 or ECW_m1039 or ECW_m1509 or ECW_m2416 | -
Cyanide transport via diffusion (extracellular to periplasm) | Hydrogen cyanide [extracellular space] <-> Hydrogen cyanide [periplasm] | several | - | ECW_m0355 or ECW_m1039 or ECW_m1509 or ECW_m2416 | -
Cyanate transport via diffusion (extracellular to periplasm) | Cyanate [extracellular space] <-> Cyanate [periplasm] | several | - | ECW_m0355 or ECW_m1039 or ECW_m1509 or ECW_m2416 | -
D-cysteine transport via diffusion (extracellular to periplasm) | D-Cysteine [extracellular space] <-> D-Cysteine [periplasm] | several | - | ECW_m0355 or ECW_m1039 or ECW_m1509 or ECW_m2416 | -
L-cysteine transport via diffusion (extracellular to periplasm) | L-Cysteine [extracellular space] <-> L-Cysteine [periplasm] | several | - | ECW_m0355 or ECW_m1039 or ECW_m1509 or ECW_m2416 | -
cytidine transport via diffusion (extracellular to periplasm) | Cytidine [extracellular space] <-> Cytidine [periplasm] | several | - | ECW_m0355 or ECW_m1039 or ECW_m1509 or ECW_m2416 | -
D-lactate transport via diffusion (extracellular to periplasm) | D-Lactate [extracellular space] <-> D-Lactate [periplasm] | several | - | ECW_m0355 or ECW_m1039 or ECW_m1509 or ECW_m2416 | -
D-Alanine transport via diffusion (extracellular to periplasm) | D-Alanine [extracellular space] <-> D-Alanine [periplasm] | several | - | ECW_m0355 or ECW_m1039 or ECW_m1509 or ECW_m2416 | -
dAMP transport via diffusion (extracellular to periplasm) | dAMP [extracellular space] <-> dAMP [periplasm] | several | - | ECW_m0355 or ECW_m1039 or ECW_m1509 or ECW_m2416 | -
1,5-Diaminopentane transport via diffusion (extracellular to periplasm) | 1,5-Diaminopentane [extracellular space] <-> 1,5-Diaminopentane [periplasm] | several | - | ECW_m0355 or ECW_m1039 or ECW_m1509 or ECW_m2416 | -
Decanoate transport via diffusion (extracellular to periplasm) | Decanoate (n-C10:0) [extracellular space] <-> Decanoate (n-C10:0) [periplasm] | several | - | ECW_m0355 or ECW_m1039 or ECW_m1509 or ECW_m2416 | -
dCMP transport via diffusion (extracellular to periplasm) | dCMP [extracellular space] <-> dCMP [periplasm] | several | - | ECW_m0355 or ECW_m1039 or ECW_m1509 or ECW_m2416 | -
2-dehydro-3-deoxy-D-gluconate transport via diffusion (extracellular to periplasm) | 2-Dehydro-3-deoxy-D-gluconate [extracellular space] <-> 2-Dehydro-3-deoxy-D-gluconate [periplasm] | several | - | ECW_m1039 or ECW_m1509 or ECW_m2416 or ECW_m0355 | -
dGMP transport via diffusion (extracellular to periplasm) | dGMP [extracellular space] <-> dGMP [periplasm] | several | - | ECW_m0355 or ECW_m1039 or ECW_m1509 or ECW_m2416 | -
deoxyguanosine transport via diffusion (extracellular to periplasm) | Deoxyguanosine [extracellular space] <-> Deoxyguanosine [periplasm] | several | - | ECW_m0355 or ECW_m1039 or ECW_m1509 or ECW_m2416 | -
Dihydroxyacetone transport via diffusion (extracellular to periplasm) | Dihydroxyacetone [extracellular space] <-> Dihydroxyacetone [periplasm] | several | - | ECW_m0355 or ECW_m1039 or ECW_m1509 or ECW_m2416 | -
dIMP transport via diffusion (extracellular to periplasm) | dIMP [extracellular space] <-> dIMP [periplasm] | several | - | ECW_m0355 or ECW_m1039 or ECW_m1509 or ECW_m2416 | -
deoxyinosine transport via diffusion (extracellular to periplasm) | Deoxyinosine [extracellular space] <-> Deoxyinosine [periplasm] | several | - | ECW_m0355 or ECW_m1039 or ECW_m1509 or ECW_m2416 | -
Dimethyl sulfoxide transport via diffusion (extracellular to periplasm) | Dimethyl sulfoxide [extracellular space] <-> Dimethyl sulfoxide [periplasm] | several | - | ECW_m0355 or ECW_m1039 or ECW_m1509 or ECW_m2416 | -
Dimethyl sulfide transport via diffusion (extracellular to periplasm) | Dimethyl sulfide [extracellular space] <-> Dimethyl sulfide [periplasm] | several | - | ECW_m0355 or ECW_m1039 or ECW_m1509 or ECW_m2416 | -
dopamine transport via diffusion (extracellular to periplasm) | Dopamine [extracellular space] <-> Dopamine [periplasm] | several | - | ECW_m0355 or ECW_m1039 or ECW_m1509 or ECW_m2416 | -
Doxorubicin transport via diffusion (extracellular to periplasm) | doxorubicin [extracellular space] <-> doxorubicin [periplasm] | several | - | ECW_m1509 or ECW_m2416 or ECW_m1039 or ECW_m0355 | -
D-serine transport via diffusion (extracellular to periplasm) | D-Serine [extracellular space] <-> D-Serine [periplasm] | several | - | ECW_m0355 or ECW_m1039 or ECW_m1509 or ECW_m2416 | -
dTMP transport via diffusion (extracellular to periplasm) | dTMP [extracellular space] <-> dTMP [periplasm] | several | - | ECW_m0355 or ECW_m1039 or ECW_m1509 or ECW_m2416 | -
dUMP transport via diffusion (extracellular to periplasm) | dUMP [extracellular space] <-> dUMP [periplasm] | several | - | ECW_m0355 or ECW_m1039 or ECW_m1509 or ECW_m2416 | -
ethanolamine transport via diffusion (extracellular) | Ethanolamine [extracellular space] <-> Ethanolamine [periplasm] | several | - | ECW_m0355 or ECW_m1039 or ECW_m1509 or ECW_m2416 | -
ethanesulfonate transport via diffusion (extracellular to periplasm) | ethanesulfonate [extracellular space] <-> ethanesulfonate [periplasm] | several | - | ECW_m0355 or ECW_m1039 or ECW_m1509 or ECW_m2416 | -
ethanol transport via diffusion (extracellular to periplasm) | Ethanol [extracellular space] <-> Ethanol [periplasm] | several | - | ECW_m0355 or ECW_m1039 or ECW_m1509 or ECW_m2416 | -
fructose 6-phosphate transport via diffusion (extracellular to periplasm) | D-Fructose 6-phosphate [extracellular space] <-> D-Fructose 6-phosphate [periplasm] | several | - | ECW_m0355 or ECW_m1039 or ECW_m1509 or ECW_m2416 | -
formaldehyde transport via diffusion (extracellular to periplasm) | Formaldehyde [extracellular space] <-> Formaldehyde [periplasm] | several | - | ECW_m0355 or ECW_m1039 or ECW_m1509 or ECW_m2416 | -
iron (II) transport via diffusion (extracellular to periplasm) | Fe2+ [extracellular space] <-> Fe2+ [periplasm] | several | - | ECW_m0355 or ECW_m1039 or ECW_m1509 or ECW_m2416 | -
iron (III) transport via diffusion (extracellular to periplasm) | Fe3+ [extracellular space] <-> Fe3+ [periplasm] | several | - | ECW_m0355 or ECW_m1039 or ECW_m1509 or ECW_m2416 | -
formate transport via diffusion (extracellular to periplasm) | Formate [extracellular space] <-> Formate [periplasm] | several | - | ECW_m0355 or ECW_m1039 or ECW_m1509 or ECW_m2416 | -
fructoselysine transporter via diffusion (extracellular) | fructoselysine [extracellular space] <-> fructoselysine [periplasm] | several | - | ECW_m0355 or ECW_m1039 or ECW_m1509 or ECW_m2416 | -
D-fructuronate transport via diffusion (extracellular) | D-Fructuronate [extracellular space] <-> D-Fructuronate [periplasm] | several | - | ECW_m0355 or ECW_m1039 or ECW_m1509 or ECW_m2416 | -
D-fructose transport via diffusion (extracellular to periplasm) | D-Fructose [extracellular space] <-> D-Fructose [periplasm] | several | - | ECW_m0355 or ECW_m1039 or ECW_m1509 or ECW_m2416 | -
L-fucose transport via diffusion (extracellular to periplasm) | L-Fucose [extracellular space] <-> L-Fucose [periplasm] | several | - | ECW_m0355 or ECW_m1039 or ECW_m1509 or ECW_m2416 | -
Fumarate transport via diffusion (extracellular to periplasm) | Fumarate [extracellular space] <-> Fumarate [periplasm] | several | - | ECW_m0355 or ECW_m1039 or ECW_m1509 or ECW_m2416 | -
Fusidic acid transport via diffusion (extracellular to periplasm) | fusidic acid [extracellular space] <-> fusidic acid [periplasm] | several | - | ECW_m1509 or ECW_m2416 or ECW_m1039 or ECW_m0355 | -
D-glucose 1-phosphate transport via diffusion | D-Glucose 1-phosphate [extracellular space] <-> D-Glucose 1-phosphate [periplasm] | several | - | ECW_m0355 or ECW_m1039 or ECW_m1509 or ECW_m2416 | -
glycero-3-phosphocholine transport via diffusion (extracellular to periplasm) | sn-Glycero-3-phosphocholine [extracellular space] <-> sn-Glycero-3-phosphocholine [periplasm] | several | - | ECW_m0355 or ECW_m1039 or ECW_m1509 or ECW_m2416 | -
glycero-3-phosphoethanolamine transport via diffusion (extracellular to periplasm) | sn-Glycero-3-phosphoethanolamine [extracellular space] <-> sn-Glycero-3-phosphoethanolamine [periplasm] | several | - | ECW_m1039 or ECW_m1509 or ECW_m2416 or ECW_m0355 | -
glycerophoglycerol transport via diffusion (extracellular to periplasm) | Glycerophosphoglycerol [extracellular space] <-> Glycerophosphoglycerol [periplasm] | several | - | ECW_m0355 or ECW_m1039 or ECW_m1509 or ECW_m2416 | -
glycero-3-phospho-1-inositol transport via diffusion (extracellular to periplasm) | sn-Glycero-3-phospho-1-inositol [extracellular space] <-> sn-Glycero-3-phospho-1-inositol [periplasm] | several | - | ECW_m0355 or ECW_m1039 or ECW_m1509 or ECW_m2416 | -
glycerophosphserine transport via diffusion (extracellular to periplasm) | Glycerophosphoserine [extracellular space] <-> Glycerophosphoserine [periplasm] | several | - | ECW_m0355 or ECW_m1039 or ECW_m1509 or ECW_m2416 | -
glucose 6-phosphate transport via diffusion (extracellular to periplasm) | D-Glucose 6-phosphate [extracellular space] <-> D-Glucose 6-phosphate [periplasm] | several | - | ECW_m0355 or ECW_m1039 or ECW_m1509 or ECW_m2416 | -
D-galactose 1-phosphate transport via diffusion (extracellular to periplasm) | alpha-D-Galactose 1-phosphate [extracellular space] <-> alpha-D-Galactose 1-phosphate [periplasm] | several | - | ECW_m0355 or ECW_m1039 or ECW_m1509 or ECW_m2416 | -
beta D-galactose transport via diffusion (extracellular to periplasm) | beta D-Galactose [extracellular space] <-> beta D-Galactose [periplasm] | several | - | ECW_m0355 or ECW_m1039 or ECW_m1509 or ECW_m2416 | -
L-galactonate transport via diffusion (extracellular to periplasm) | L-Galactonate [extracellular space] <-> L-Galactonate [periplasm] | several | - | ECW_m2416 or ECW_m1509 or ECW_m1039 or ECW_m0355 | -
D-galactonate transport via diffusion (extracellular to periplasm) | D-Galactonate [extracellular space] <-> D-Galactonate [periplasm] | several | - | ECW_m0355 or ECW_m1039 or ECW_m1509 or ECW_m2416 | -
D-galactarte transport via diffusion (extracellular to periplasm) | D-Galactarate [extracellular space] <-> D-Galactarate [periplasm] | several | - | ECW_m0355 or ECW_m1039 or ECW_m1509 or ECW_m2416 | -
Galactitol transport via diffusion (extracellular to periplasm) | Galactitol [extracellular space] <-> Galactitol [periplasm] | several | - | ECW_m0355 or ECW_m1039 or ECW_m1509 or ECW_m2416 | -
D-galacturonate transport via diffusion (extracellular to periplasm) | D-Galacturonate [extracellular space] <-> D-Galacturonate [periplasm] | several | - | ECW_m0355 or ECW_m1039 or ECW_m1509 or ECW_m2416 | -
D-galactose transport via diffusion (extracellular to periplasm) | D-Galactose [extracellular space] <-> D-Galactose [periplasm] | several | - | ECW_m0355 or ECW_m1039 or ECW_m1509 or ECW_m2416 | -
D-glucosamine 6-phosphate transport via diffusion (extracellular to periplasm) | D-Glucosamine 6-phosphate [extracellular space] <-> D-Glucosamine 6-phosphate [periplasm] | several | - | ECW_m0355 or ECW_m1039 or ECW_m1509 or ECW_m2416 | -
D-glucosamine transport via diffusion (extracellular to periplasm) | D-Glucosamine [extracellular space] <-> D-Glucosamine [periplasm] | several | - | ECW_m0355 or ECW_m1039 or ECW_m1509 or ECW_m2416 | -
gamma-butyrobetaine transport via diffusion (extracellular to periplasm) | gamma-butyrobetaine [extracellular space] <-> gamma-butyrobetaine [periplasm] | several | - | ECW_m0355 or ECW_m1039 or ECW_m1509 or ECW_m2416 | -
GDP transport via diffusion (extracellular to periplasm) | GDP [extracellular space] <-> GDP [periplasm] | several | - | ECW_m1509 or ECW_m2416 or ECW_m1039 or ECW_m0355 | -
D-gluconate transport via diffusion (extracellular to periplasm) | D-Gluconate [extracellular space] <-> D-Gluconate [periplasm] | several | - | ECW_m0355 or ECW_m1039 or ECW_m1509 or ECW_m2416 | -
D-glucarate transport via diffusion (extracellular to periplasm) | D-Glucarate [extracellular space] <-> D-Glucarate [periplasm] | several | - | ECW_m0355 or ECW_m1039 or ECW_m1509 or ECW_m2416 | -
D-glucuronate 1-phosphate transport via diffusion (extracellular to periplasm) | D-Glucuronate 1-phosphate [extracellular space] <-> D-Glucuronate 1-phosphate [periplasm] | several | - | ECW_m0355 or ECW_m1039 or ECW_m1509 or ECW_m2416 | -
D-glucuronat transport via diffusion (extracellular to periplasm) | D-Glucuronate [extracellular space] <-> D-Glucuronate [periplasm] | several | - | ECW_m0355 or ECW_m1039 or ECW_m1509 or ECW_m2416 | -
glucose transport via diffusion (extracellular to periplasm) | D-Glucose [extracellular space] <-> D-Glucose [periplasm] | several | - | ECW_m0355 or ECW_m1039 or ECW_m1509 or ECW_m2416 | -
L-glutamine transport via diffusion (extracellular to periplasm) | L-Glutamine [extracellular space] <-> L-Glutamine [periplasm] | several | - | ECW_m0355 or ECW_m1039 or ECW_m1509 or ECW_m2416 | -
L-glutamate transport via diffusion (extracellular to periplasm) | L-Glutamate [extracellular space] <-> L-Glutamate [periplasm] | several | - | ECW_m0355 or ECW_m1039 or ECW_m1509 or ECW_m2416 | -
Glyceraldehyde transport via diffusion (extracellular to periplasm) | D-Glyceraldehyde [extracellular space] <-> D-Glyceraldehyde [periplasm] | several | - | ECW_m0355 or ECW_m1039 or ECW_m1509 or ECW_m2416 | -
Glycine betaine transport via diffusion (extracellular to periplasm) | Glycine betaine [extracellular space] <-> Glycine betaine [periplasm] | several | - | ECW_m0355 or ECW_m1039 or ECW_m1509 or ECW_m2416 | -
Glycerol-2-phosphate transport via diffusion (extracellular to periplasm) | Glycerol 2-phosphate [extracellular space] <-> Glycerol 2-phosphate [periplasm] | several | - | ECW_m2416 or ECW_m0355 or ECW_m1039 or ECW_m1509 | -